Biosynthesis of amino acids - Methanosarcina lacustris
KEGG pathway mls01230
Organism: Methanosarcina lacustris (Prokaryotes > Archaea > Methanobacteriota > Methanosarcina)
Derived from the reference map by orthology, which does not show that the pathway is active here.
Class: Pathway map

[Valine/isoleucine biosynthesis, pyruvate => valine / 2-oxobutanoate => isoleucine (module M00019, complete in this genome)]
Step 1: Pyruvate => (S)-2-Acetolactate. (S)-2-Acetolactate + CO2 <=> 2 Pyruvate (R00226, EC 2.2.1.6). Catalysed by acetolactate synthase I/II/III large subunit: MSLAZ_0673, MSLAZ_2466; acetolactate synthase I/III small subunit: MSLAZ_2465.
Step 2: (S)-2-Acetolactate <=> 3-Hydroxy-3-methyl-2-oxobutanoic acid (R05071, EC 1.1.1.86). Catalysed by ketol-acid reductoisomerase: MSLAZ_2464.
Step 3: 3-Hydroxy-3-methyl-2-oxobutanoic acid => (R)-2,3-Dihydroxy-3-methylbutanoate. (R)-2,3-Dihydroxy-3-methylbutanoate + NADP+ <=> 3-Hydroxy-3-methyl-2-oxobutanoic acid + NADPH + H+ (R04440, EC 1.1.1.86). Catalysed by ketol-acid reductoisomerase: MSLAZ_2464.
* Alternative to steps 2-3: (S)-2-Acetolactate => (R)-2,3-Dihydroxy-3-methylbutanoate. (R)-2,3-Dihydroxy-3-methylbutanoate + NADP+ <=> (S)-2-Acetolactate + NADPH + H+ (R04439, EC 1.1.1.86). Catalysed by ketol-acid reductoisomerase: MSLAZ_2464.
Step 4: (R)-2,3-Dihydroxy-3-methylbutanoate => 3-Methyl-2-oxobutanoic acid. (R)-2,3-Dihydroxy-3-methylbutanoate <=> 3-Methyl-2-oxobutanoic acid + H2O (R04441, EC 4.2.1.9). Catalysed by dihydroxy-acid dehydratase: MSLAZ_2032.
Step 5: 3-Methyl-2-oxobutanoic acid <=> L-Valine. L-Valine + 2-Oxoglutarate <=> 3-Methyl-2-oxobutanoic acid + L-Glutamate (R01214, EC 2.6.1.42). Catalysed by branched-chain amino acid aminotransferase: MSLAZ_2852.
Step 6: New starting compound: 2-Oxobutanoate => (S)-2-Aceto-2-hydroxybutanoate. Pyruvate + 2-Oxobutanoate <=> (S)-2-Aceto-2-hydroxybutanoate + CO2 (R08648, EC 2.2.1.6). Catalysed by acetolactate synthase I/II/III large subunit: MSLAZ_0673, MSLAZ_2466; acetolactate synthase I/III small subunit: MSLAZ_2465.
Step 7: (S)-2-Aceto-2-hydroxybutanoate <=> (R)-3-Hydroxy-3-methyl-2-oxopentanoate (R05069, EC 1.1.1.86). Catalysed by ketol-acid reductoisomerase: MSLAZ_2464.
Step 8: (R)-3-Hydroxy-3-methyl-2-oxopentanoate => (R)-2,3-Dihydroxy-3-methylpentanoate. (R)-2,3-Dihydroxy-3-methylpentanoate + NADP+ <=> (R)-3-Hydroxy-3-methyl-2-oxopentanoate + NADPH + H+ (R05068, EC 1.1.1.86). Catalysed by ketol-acid reductoisomerase: MSLAZ_2464.
Step 9: (R)-2,3-Dihydroxy-3-methylpentanoate => (S)-3-Methyl-2-oxopentanoic acid. (R)-2,3-Dihydroxy-3-methylpentanoate <=> (S)-3-Methyl-2-oxopentanoic acid + H2O (R05070, EC 4.2.1.9). Catalysed by dihydroxy-acid dehydratase: MSLAZ_2032.
Step 10: (S)-3-Methyl-2-oxopentanoic acid <=> L-Isoleucine. L-Isoleucine + 2-Oxoglutarate <=> (S)-3-Methyl-2-oxopentanoic acid + L-Glutamate (R02199, EC 2.6.1.42). Catalysed by branched-chain amino acid aminotransferase: MSLAZ_2852.

[Glycolysis, core module involving three-carbon compounds (module M00002, complete in this genome)]
Step 1: Glycerone phosphate <=> D-Glyceraldehyde 3-phosphate. D-Glyceraldehyde 3-phosphate <=> Glycerone phosphate (R01015, EC 5.3.1.1). Catalysed by triosephosphate isomerase (TIM): MSLAZ_0036.
Step 2: D-Glyceraldehyde 3-phosphate <=> 3-Phospho-D-glyceroyl phosphate. D-Glyceraldehyde 3-phosphate + Orthophosphate + NAD+ <=> 3-Phospho-D-glyceroyl phosphate + NADH + H+ (R01061, EC 1.2.1.59). Catalysed by glyceraldehyde-3-phosphate dehydrogenase (NAD(P)+) (phosphorylating): MSLAZ_1558. Alternatively: D-Glyceraldehyde 3-phosphate + Orthophosphate + NADP+ <=> 3-Phospho-D-glyceroyl phosphate + NADPH + H+ (R01063, EC 1.2.1.59). Catalysed by glyceraldehyde-3-phosphate dehydrogenase (NAD(P)+) (phosphorylating): MSLAZ_1558.
Step 3: 3-Phospho-D-glyceroyl phosphate <=> 3-Phospho-D-glycerate. ATP + 3-Phospho-D-glycerate <=> ADP + 3-Phospho-D-glyceroyl phosphate (R01512, EC 2.7.2.3). Catalysed by phosphoglycerate kinase: MSLAZ_2331.
Step 4: 3-Phospho-D-glycerate <=> 2-Phospho-D-glycerate. 2-Phospho-D-glycerate <=> 3-Phospho-D-glycerate (R01518, EC 5.4.2.11, 5.4.2.12). Catalysed by 2,3-bisphosphoglycerate-dependent phosphoglycerate mutase: MSLAZ_1396; 2,3-bisphosphoglycerate-independent phosphoglycerate mutase: MSLAZ_0541; 2,3-bisphosphoglycerate-independent phosphoglycerate mutase: MSLAZ_3189.
Step 5: 2-Phospho-D-glycerate <=> Phosphoenolpyruvate. 2-Phospho-D-glycerate <=> Phosphoenolpyruvate + H2O (R00658, EC 4.2.1.11). Catalysed by enolase 1/2/3: MSLAZ_1254.
Step 6: Phosphoenolpyruvate => Pyruvate. ATP + Pyruvate <=> ADP + Phosphoenolpyruvate (R00200, EC 2.7.1.40). Catalysed by pyruvate kinase: MSLAZ_0624.

[Tryptophan biosynthesis, chorismate => tryptophan (module M00023, complete in this genome)]
Step 1: Chorismate => Anthranilate. Chorismate + Ammonia <=> Anthranilate + Pyruvate + H2O (R00985, EC 4.1.3.27). Catalysed by anthranilate synthase component I: MSLAZ_1788; anthranilate synthase component II: MSLAZ_1789. Alternatively: Chorismate + L-Glutamine <=> Anthranilate + Pyruvate + L-Glutamate (R00986, EC 4.1.3.27). Catalysed by anthranilate synthase component I: MSLAZ_1788; anthranilate synthase component II: MSLAZ_1789.
Step 2: Anthranilate => N-(5-Phospho-D-ribosyl)anthranilate. N-(5-Phospho-D-ribosyl)anthranilate + Diphosphate <=> Anthranilate + 5-Phospho-alpha-D-ribose 1-diphosphate (R01073, EC 2.4.2.18). Catalysed by anthranilate phosphoribosyltransferase: MSLAZ_1786.
Step 3: N-(5-Phospho-D-ribosyl)anthranilate <=> 1-(2-Carboxyphenylamino)-1-deoxy-D-ribulose 5-phosphate (R03509, EC 5.3.1.24). Catalysed by phosphoribosylanthranilate isomerase: MSLAZ_1787.
Step 4: 1-(2-Carboxyphenylamino)-1-deoxy-D-ribulose 5-phosphate => Indoleglycerol phosphate. 1-(2-Carboxyphenylamino)-1-deoxy-D-ribulose 5-phosphate <=> Indoleglycerol phosphate + CO2 + H2O (R03508, EC 4.1.1.48). Catalysed by indole-3-glycerol phosphate synthase: MSLAZ_1783.
Step 5: Indoleglycerol phosphate => L-Tryptophan. L-Serine + Indoleglycerol phosphate <=> L-Tryptophan + D-Glyceraldehyde 3-phosphate + H2O (R02722, EC 4.2.1.20). Catalysed by tryptophan synthase alpha chain: MSLAZ_1785; tryptophan synthase beta chain: MSLAZ_1784; tryptophan synthase beta chain: MSLAZ_2392.

[Ornithine biosynthesis, glutamate => ornithine (module M00028, complete in this genome)]
Step 1: L-Glutamate => N-Acetyl-L-glutamate. Acetyl-CoA + L-Glutamate <=> CoA + N-Acetyl-L-glutamate (R00259, EC 2.3.1.1). Catalysed by amino-acid N-acetyltransferase: MSLAZ_0098, MSLAZ_2844; glutamate N-acetyltransferase / amino-acid N-acetyltransferase: MSLAZ_2351.
Step 2: N-Acetyl-L-glutamate => N-Acetyl-L-glutamate 5-phosphate. ATP + N-Acetyl-L-glutamate <=> ADP + N-Acetyl-L-glutamate 5-phosphate (R02649, EC 2.7.2.8). Catalysed by acetylglutamate kinase: MSLAZ_0130.
Step 3: N-Acetyl-L-glutamate 5-phosphate => N-Acetyl-L-glutamate 5-semialdehyde. N-Acetyl-L-glutamate 5-semialdehyde + Orthophosphate + NADP+ <=> N-Acetyl-L-glutamate 5-phosphate + NADPH + H+ (R03443, EC 1.2.1.38). Catalysed by N-acetyl-gamma-glutamyl-phosphate reductase: MSLAZ_2348.
Step 4: N-Acetyl-L-glutamate 5-semialdehyde => N-Acetylornithine. N-Acetylornithine + 2-Oxoglutarate <=> N-Acetyl-L-glutamate 5-semialdehyde + L-Glutamate (R02283, EC 2.6.1.11). Catalysed by acetylornithine/N-succinyldiaminopimelate aminotransferase: MSLAZ_3176.
Step 5: N-Acetylornithine => L-Ornithine. N-Acetylornithine + L-Glutamate <=> L-Ornithine + N-Acetyl-L-glutamate (R02282, EC 2.3.1.35). Catalysed by glutamate N-acetyltransferase / amino-acid N-acetyltransferase: MSLAZ_2351.

[Isoleucine biosynthesis, pyruvate => 2-oxobutanoate (module M00535, complete in this genome)]
Step 1: Pyruvate => (R)-2-Methylmalate. Acetyl-CoA + Pyruvate + H2O <=> (R)-2-Methylmalate + CoA (R07399, EC 2.3.3.21). Catalysed by (R)-citramalate synthase: MSLAZ_2467.
Step 2: (R)-2-Methylmalate => 2-Methylmaleate. (R)-2-Methylmalate <=> 2-Methylmaleate + H2O (R03896, EC 4.2.1.35). Catalysed by 3-isopropylmalate/(R)-2-methylmalate dehydratase large subunit: MSLAZ_0973; 3-isopropylmalate/(R)-2-methylmalate dehydratase small subunit: MSLAZ_3062.
Step 3: 2-Methylmaleate => D-erythro-3-Methylmalate. 2-Methylmaleate + H2O <=> D-erythro-3-Methylmalate (R03898, EC 4.2.1.35). Catalysed by 3-isopropylmalate/(R)-2-methylmalate dehydratase large subunit: MSLAZ_0973; 3-isopropylmalate/(R)-2-methylmalate dehydratase small subunit: MSLAZ_3062.
Step 4: D-erythro-3-Methylmalate => 2-Oxobutanoate. 2-Oxobutanoate + CO2 + NADH + H+ <=> D-erythro-3-Methylmalate + NAD+ (R00994, EC 1.1.1.85). Catalysed by 3-isopropylmalate dehydrogenase: MSLAZ_3063.

[Serine biosynthesis, glycerate-3P => serine (module M00020, complete in this genome)]
Step 1: 3-Phospho-D-glycerate <=> 3-Phosphonooxypyruvate. 3-Phospho-D-glycerate + NAD+ <=> 3-Phosphonooxypyruvate + NADH + H+ (R01513, EC 1.1.1.95). Catalysed by D-3-phosphoglycerate dehydrogenase / 2-oxoglutarate reductase: MSLAZ_0328.
Step 2: 3-Phosphonooxypyruvate <=> O-Phospho-L-serine. O-Phospho-L-serine + 2-Oxoglutarate <=> 3-Phosphonooxypyruvate + L-Glutamate (R04173, EC 2.6.1.52). Catalysed by phosphoserine aminotransferase: MSLAZ_1937.
Step 3: O-Phospho-L-serine => L-Serine. O-Phospho-L-serine + H2O <=> L-Serine + Orthophosphate (R00582, EC 3.1.3.3). Catalysed by phosphoserine phosphatase: MSLAZ_2925.

[Citrate cycle, first carbon oxidation, oxaloacetate => 2-oxoglutarate (module M00010, complete in this genome)]
Step 1: Oxaloacetate + Acetyl-CoA => Citrate. Citrate + CoA <=> Acetyl-CoA + H2O + Oxaloacetate (R00351, EC 2.3.3.1, 2.3.3.3). Catalysed by citrate synthase: MSLAZ_0090; citrate (Re)-synthase: MSLAZ_2804.
Step 2: Citrate => Isocitrate. Citrate <=> cis-Aconitate + H2O (R01325, EC 4.2.1.3). Catalysed by aconitate hydratase: MSLAZ_0089. Then: Isocitrate <=> cis-Aconitate + H2O (R01900, EC 4.2.1.3). Catalysed by aconitate hydratase: MSLAZ_0089. Alternatively: Citrate <=> Isocitrate (R01324, EC 4.2.1.3). Catalysed by aconitate hydratase: MSLAZ_0089.
Step 3: Isocitrate => 2-Oxoglutarate. Isocitrate + NAD+ <=> 2-Oxoglutarate + CO2 + NADH + H+ (R00709, EC 1.1.1.41). Catalysed by isocitrate dehydrogenase (NAD+): MSLAZ_2805.

[Proline biosynthesis, glutamate => proline (module M00015, complete in this genome)]
Step 1: L-Glutamate => L-Glutamyl 5-phosphate. ATP + L-Glutamate <=> ADP + L-Glutamyl 5-phosphate (R00239, EC 2.7.2.11). Catalysed by glutamate 5-kinase: MSLAZ_2690.
Step 2: L-Glutamyl 5-phosphate => L-Glutamate 5-semialdehyde. L-Glutamate 5-semialdehyde + Orthophosphate + NADP+ <=> L-Glutamyl 5-phosphate + NADPH + H+ (R03313, EC 1.2.1.41). Catalysed by glutamate-5-semialdehyde dehydrogenase: MSLAZ_2689.
Step 3: L-Glutamate 5-semialdehyde => (S)-1-Pyrroline-5-carboxylate. L-Glutamate 5-semialdehyde <=> (S)-1-Pyrroline-5-carboxylate + H2O (R03314). Non-enzymatic.
Step 4: (S)-1-Pyrroline-5-carboxylate => L-Proline. L-Proline + NADP+ <=> (S)-1-Pyrroline-5-carboxylate + NADPH + H+ (R01251, EC 1.5.1.2). Catalysed by pyrroline-5-carboxylate reductase: MSLAZ_2691.

[Pentose phosphate pathway, archaea, fructose-6P => ribose-5P (module M00580, complete in this genome)]
Step 1: D-Fructose 6-phosphate <=> D-arabino-Hex-3-ulose 6-phosphate. D-arabino-Hex-3-ulose 6-phosphate <=> D-Fructose 6-phosphate (R05339, EC 5.3.1.27). Catalysed by 6-phospho-3-hexuloisomerase: MSLAZ_0967; 3-hexulose-6-phosphate synthase / 6-phospho-3-hexuloisomerase: MSLAZ_3053.
Step 2: D-arabino-Hex-3-ulose 6-phosphate <=> D-Ribulose 5-phosphate. D-Ribulose 5-phosphate + Formaldehyde <=> D-arabino-Hex-3-ulose 6-phosphate (R05338, EC 4.1.2.43). Catalysed by bifunctional enzyme Fae/Hps: MSLAZ_0035; 3-hexulose-6-phosphate synthase / 6-phospho-3-hexuloisomerase: MSLAZ_3053.
Step 3: D-Ribulose 5-phosphate <=> D-Ribose 5-phosphate. D-Ribose 5-phosphate <=> D-Ribulose 5-phosphate (R01056, EC 5.3.1.6). Catalysed by ribose 5-phosphate isomerase A: MSLAZ_2147.

[Arginine biosynthesis, ornithine => arginine (module M00844, complete in this genome)]
Step 1: Carbamoyl phosphate + L-Ornithine => L-Citrulline. Carbamoyl phosphate + L-Ornithine <=> Orthophosphate + L-Citrulline (R01398, EC 2.1.3.3). Catalysed by ornithine carbamoyltransferase: MSLAZ_1898.
Step 2: L-Citrulline + L-Aspartate => N-(L-Arginino)succinate. ATP + L-Citrulline + L-Aspartate <=> AMP + Diphosphate + N-(L-Arginino)succinate (R01954, EC 6.3.4.5). Catalysed by argininosuccinate synthase: MSLAZ_1222.
Step 3: N-(L-Arginino)succinate => L-Arginine + Fumarate. N-(L-Arginino)succinate <=> Fumarate + L-Arginine (R01086, EC 4.3.2.1). Catalysed by argininosuccinate lyase: MSLAZ_1001.

[Lysine biosynthesis, DAP aminotransferase pathway, aspartate => lysine (module M00527, partly present)]
Step 1: L-Aspartate => 4-Phospho-L-aspartate. ATP + L-Aspartate <=> ADP + 4-Phospho-L-aspartate (R00480, EC 2.7.2.4). Catalysed by aspartate kinase: MSLAZ_3188.
Step 2: 4-Phospho-L-aspartate => L-Aspartate 4-semialdehyde. L-Aspartate 4-semialdehyde + Orthophosphate + NADP+ <=> 4-Phospho-L-aspartate + NADPH + H+ (R02291, EC 1.2.1.11). Catalysed by aspartate-semialdehyde dehydrogenase: MSLAZ_0185.
Step 3: L-Aspartate 4-semialdehyde => (2S,4S)-4-Hydroxy-2,3,4,5-tetrahydrodipicolinate. L-Aspartate 4-semialdehyde + Pyruvate <=> (2S,4S)-4-Hydroxy-2,3,4,5-tetrahydrodipicolinate + H2O (R10147, EC 4.3.3.7). Catalysed by 4-hydroxy-tetrahydrodipicolinate synthase: MSLAZ_3036.
Step 4: (2S,4S)-4-Hydroxy-2,3,4,5-tetrahydrodipicolinate => 2,3,4,5-Tetrahydrodipicolinate. 2,3,4,5-Tetrahydrodipicolinate + NAD+ + H2O <=> (2S,4S)-4-Hydroxy-2,3,4,5-tetrahydrodipicolinate + NADH + H+ (R04198, EC 1.17.1.8). Catalysed by 4-hydroxy-tetrahydrodipicolinate reductase: MSLAZ_3037. Alternatively: 2,3,4,5-Tetrahydrodipicolinate + NADP+ + H2O <=> (2S,4S)-4-Hydroxy-2,3,4,5-tetrahydrodipicolinate + NADPH + H+ (R04199, EC 1.17.1.8). Catalysed by 4-hydroxy-tetrahydrodipicolinate reductase: MSLAZ_3037.
Step 5: 2,3,4,5-Tetrahydrodipicolinate => LL-2,6-Diaminoheptanedioate. LL-2,6-Diaminoheptanedioate + 2-Oxoglutarate <=> 2,3,4,5-Tetrahydrodipicolinate + L-Glutamate + H2O (R07613, EC 2.6.1.83). Catalysed by LL-diaminopimelate aminotransferase: MSLAZ_1421.
Step 6: LL-2,6-Diaminoheptanedioate => meso-2,6-Diaminoheptanedioate. Reaction R02735. No gene is listed for this step.
Step 7: meso-2,6-Diaminoheptanedioate => L-Lysine. meso-2,6-Diaminoheptanedioate <=> L-Lysine + CO2 (R00451, EC 4.1.1.20). Catalysed by diaminopimelate decarboxylase: MSLAZ_0386.

[Histidine biosynthesis, PRPP => histidine (module M00026, partly present)]
Step 1: 5-Phospho-alpha-D-ribose 1-diphosphate => 1-(5-Phospho-D-ribosyl)-ATP. 1-(5-Phospho-D-ribosyl)-ATP + Diphosphate <=> ATP + 5-Phospho-alpha-D-ribose 1-diphosphate (R01071, EC 2.4.2.17). Catalysed by ATP phosphoribosyltransferase: MSLAZ_0115.
Step 2: 1-(5-Phospho-D-ribosyl)-ATP => Phosphoribosyl-AMP. 1-(5-Phospho-D-ribosyl)-ATP + H2O <=> Phosphoribosyl-AMP + Diphosphate (R04035, EC 3.6.1.31). Catalysed by phosphoribosyl-ATP pyrophosphohydrolase: MSLAZ_0972.
Step 3: Phosphoribosyl-AMP => 5-(5-Phospho-D-ribosylaminoformimino)-1-(5-phosphoribosyl)-imidazole-4-carboxamide. Phosphoribosyl-AMP + H2O <=> 5-(5-Phospho-D-ribosylaminoformimino)-1-(5-phosphoribosyl)-imidazole-4-carboxamide (R04037, EC 3.5.4.19). Catalysed by phosphoribosyl-AMP cyclohydrolase: MSLAZ_2571.
Step 4: 5-(5-Phospho-D-ribosylaminoformimino)-1-(5-phosphoribosyl)-imidazole-4-carboxamide <=> N-(5'-Phospho-D-1'-ribulosylformimino)-5-amino-1-(5''-phospho-D-ribosyl)-4-imidazolecarboxamide (R04640, EC 5.3.1.16). Catalysed by phosphoribosylformimino-5-aminoimidazole carboxamide ribotide isomerase: MSLAZ_0114, MSLAZ_2919.
Step 5: N-(5'-Phospho-D-1'-ribulosylformimino)-5-amino-1-(5''-phospho-D-ribosyl)-4-imidazolecarboxamide => D-erythro-1-(Imidazol-4-yl)glycerol 3-phosphate. N-(5'-Phospho-D-1'-ribulosylformimino)-5-amino-1-(5''-phospho-D-ribosyl)-4-imidazolecarboxamide + L-Glutamine <=> D-erythro-1-(Imidazol-4-yl)glycerol 3-phosphate + 1-(5'-Phosphoribosyl)-5-amino-4-imidazolecarboxamide + L-Glutamate (R04558, EC 4.3.2.10). Catalysed by imidazole glycerol-phosphate synthase subunit HisF: MSLAZ_0300; imidazole glycerol-phosphate synthase subunit HisH: MSLAZ_0668.
Step 6: D-erythro-1-(Imidazol-4-yl)glycerol 3-phosphate => 3-(Imidazol-4-yl)-2-oxopropyl phosphate. D-erythro-1-(Imidazol-4-yl)glycerol 3-phosphate <=> 3-(Imidazol-4-yl)-2-oxopropyl phosphate + H2O (R03457, EC 4.2.1.19). Catalysed by imidazoleglycerol-phosphate dehydratase: MSLAZ_0113.
Step 7: 3-(Imidazol-4-yl)-2-oxopropyl phosphate => L-Histidinol phosphate. L-Histidinol phosphate + 2-Oxoglutarate <=> 3-(Imidazol-4-yl)-2-oxopropyl phosphate + L-Glutamate (R03243, EC 2.6.1.9). Catalysed by histidinol-phosphate aminotransferase: MSLAZ_3175.
Step 8: L-Histidinol phosphate => L-Histidinol. Reaction R03013. No gene is listed for this step.
Step 9: L-Histidinol => L-Histidinal. L-Histidinol + NAD+ <=> L-Histidinal + NADH + H+ (R03012, EC 1.1.1.23). Catalysed by histidinol dehydrogenase: MSLAZ_2388.
Step 10: L-Histidinal => L-Histidine. L-Histidinal + H2O + NAD+ <=> L-Histidine + NADH + H+ (R01163, EC 1.1.1.23). Catalysed by histidinol dehydrogenase: MSLAZ_2388.

[Methionine biosynthesis, aspartate => homoserine => methionine (module M00017, partly present)]
Step 1: L-Aspartate => 4-Phospho-L-aspartate. Reaction R00480 (MSLAZ_3188), as in step 1 of module M00527.
Step 2: 4-Phospho-L-aspartate => L-Aspartate 4-semialdehyde. Reaction R02291 (MSLAZ_0185), as in step 2 of module M00527.
Step 3: L-Aspartate 4-semialdehyde => L-Homoserine. L-Homoserine + NAD+ <=> L-Aspartate 4-semialdehyde + NADH + H+ (R01773, EC 1.1.1.3). Catalysed by homoserine dehydrogenase: MSLAZ_0930. Alternatively: L-Homoserine + NADP+ <=> L-Aspartate 4-semialdehyde + NADPH + H+ (R01775, EC 1.1.1.3). Catalysed by homoserine dehydrogenase: MSLAZ_0930.
Step 4: L-Homoserine => O-Succinyl-L-homoserine. Succinyl-CoA + L-Homoserine <=> CoA + O-Succinyl-L-homoserine (R01777, EC 2.3.1.46). Catalysed by homoserine O-acetyltransferase/O-succinyltransferase: MSLAZ_1705.
Step 5: O-Succinyl-L-homoserine => L-Cystathionine. Reaction R03260. No gene is listed for this step.
Step 6: From the product of step 3: L-Homoserine => O-Phospho-L-homoserine. Reaction R01771. No gene is listed for this step.
Step 7: O-Phospho-L-homoserine => L-Cystathionine. Reaction R13363. No gene is listed for this step.
Step 8: L-Cystathionine => L-Homocysteine. Reaction R01286. No gene is listed for this step.
Step 9: L-Homocysteine => L-Methionine. 5-Methyltetrahydropteroyltri-L-glutamate + L-Homocysteine <=> Tetrahydropteroyltri-L-glutamate + L-Methionine (R04405, EC 2.1.1.14). Catalysed by 5-methyltetrahydropteroyltriglutamate--homocysteine methyltransferase: MSLAZ_3123, MSLAZ_3124.

[Shikimate pathway, phosphoenolpyruvate + erythrose-4P => chorismate (module M00022, partly present)]
Step 1: Phosphoenolpyruvate + D-Erythrose 4-phosphate => 2-Dehydro-3-deoxy-D-arabino-heptonate 7-phosphate. Reaction R01826. No gene is listed for this step.
Step 2: 2-Dehydro-3-deoxy-D-arabino-heptonate 7-phosphate => 3-Dehydroquinate. Reaction R03083. No gene is listed for this step.
Step 3: 3-Dehydroquinate => 3-Dehydroshikimate. 3-Dehydroquinate <=> 3-Dehydroshikimate + H2O (R03084, EC 4.2.1.10). Catalysed by 3-dehydroquinate dehydratase I: MSLAZ_0042.
Step 4: 3-Dehydroshikimate => Shikimate. Shikimate + NADP+ <=> 3-Dehydroshikimate + NADPH + H+ (R02413, EC 1.1.1.25). Catalysed by shikimate dehydrogenase: MSLAZ_0041.
Step 5: Shikimate => Shikimate 3-phosphate. ATP + Shikimate <=> ADP + Shikimate 3-phosphate (R02412, EC 2.7.1.71). Catalysed by shikimate kinase: MSLAZ_0962, MSLAZ_1589.
Step 6: Shikimate 3-phosphate => 5-O-(1-Carboxyvinyl)-3-phosphoshikimate. Phosphoenolpyruvate + Shikimate 3-phosphate <=> Orthophosphate + 5-O-(1-Carboxyvinyl)-3-phosphoshikimate (R03460, EC 2.5.1.19). Catalysed by 3-phosphoshikimate 1-carboxyvinyltransferase: MSLAZ_0151.
Step 7: 5-O-(1-Carboxyvinyl)-3-phosphoshikimate => Chorismate. 5-O-(1-Carboxyvinyl)-3-phosphoshikimate <=> Chorismate + Orthophosphate (R01714, EC 4.2.3.5). Catalysed by chorismate synthase: MSLAZ_0308.

[Phenylalanine biosynthesis, chorismate => phenylpyruvate => phenylalanine (module M00024, partly present)]
Step 1: Chorismate <=> Prephenate (R01715, EC 5.4.99.5). Catalysed by chorismate mutase: MSLAZ_0961.
Step 2: Prephenate => Phenylpyruvate. Prephenate <=> Phenylpyruvate + H2O + CO2 (R01373, EC 4.2.1.51). Catalysed by prephenate dehydratase: MSLAZ_2424.
Step 3: Phenylpyruvate => L-Phenylalanine. L-Phenylalanine + 2-Oxoglutarate <=> Phenylpyruvate + L-Glutamate (R00694, EC 2.6.1.1, 2.6.1.9). Catalysed by aspartate aminotransferase: MSLAZ_0968, MSLAZ_2046; histidinol-phosphate aminotransferase: MSLAZ_3175.

[Tyrosine biosynthesis, chorismate => HPP => tyrosine (module M00025, partly present)]
Step 1: Chorismate => Prephenate. Reaction R01715 (MSLAZ_0961), as in step 1 of module M00024.
Step 2: Prephenate => 3-(4-Hydroxyphenyl)pyruvate. Prephenate + NAD+ <=> 3-(4-Hydroxyphenyl)pyruvate + CO2 + NADH + H+ (R01728, EC 1.3.1.12). Catalysed by prephenate dehydrogenase: MSLAZ_0040.
Step 3: 3-(4-Hydroxyphenyl)pyruvate => L-Tyrosine. L-Tyrosine + 2-Oxoglutarate <=> 3-(4-Hydroxyphenyl)pyruvate + L-Glutamate (R00734, EC 2.6.1.1, 2.6.1.9). Catalysed by aspartate aminotransferase: MSLAZ_0968, MSLAZ_2046; histidinol-phosphate aminotransferase: MSLAZ_3175.

[Further reactions]
* N-Succinyl-2-L-amino-6-oxoheptanedioate => N-Succinyl-LL-2,6-diaminoheptanedioate. N-Succinyl-LL-2,6-diaminoheptanedioate + 2-Oxoglutarate <=> N-Succinyl-2-L-amino-6-oxoheptanedioate + L-Glutamate (R04475, EC 2.6.1.17). Catalysed by acetylornithine/N-succinyldiaminopimelate aminotransferase: MSLAZ_3176.
* L-Methionine => S-Adenosyl-L-methionine. Orthophosphate + Diphosphate + S-Adenosyl-L-methionine <=> ATP + L-Methionine + H2O (R00177, EC 2.5.1.6). Catalysed by S-adenosylmethionine synthetase: MSLAZ_0116, MSLAZ_2514.
* 2-Oxoglutarate + Acetyl-CoA => (R)-2-Hydroxybutane-1,2,4-tricarboxylate. Acetyl-CoA + H2O + 2-Oxoglutarate <=> (R)-2-Hydroxybutane-1,2,4-tricarboxylate + CoA (R00271, EC 2.3.3.14). Catalysed by methanogen homocitrate synthase: MSLAZ_1553.
* (R)-2-Hydroxybutane-1,2,4-tricarboxylate => (Z)-But-1-ene-1,2,4-tricarboxylate. (R)-2-Hydroxybutane-1,2,4-tricarboxylate <=> (Z)-But-1-ene-1,2,4-tricarboxylate + H2O (R03444, EC 4.2.1.114). Catalysed by methanogen homoaconitase large subunit: MSLAZ_2100; methanogen homoaconitase small subunit: MSLAZ_2434.
* (Z)-But-1-ene-1,2,4-tricarboxylate => Homoisocitrate. Homoisocitrate <=> (Z)-But-1-ene-1,2,4-tricarboxylate + H2O (R04371, EC 4.2.1.114). Catalysed by methanogen homoaconitase large subunit: MSLAZ_2100; methanogen homoaconitase small subunit: MSLAZ_2434.
* (R)-2-Hydroxybutane-1,2,4-tricarboxylate <=> Homoisocitrate (R09720, EC 4.2.1.114). Catalysed by methanogen homoaconitase large subunit: MSLAZ_2100; methanogen homoaconitase small subunit: MSLAZ_2434.
* Homoisocitrate => 2-Oxoadipate. Homoisocitrate + NAD+ <=> 2-Oxoadipate + CO2 + NADH + H+ (R01934, EC 1.1.1.87). Catalysed by methanogen homoisocitrate dehydrogenase: MSLAZ_2217.
* O-Phospho-L-homoserine => L-Threonine. O-Phospho-L-homoserine + H2O <=> L-Threonine + Orthophosphate (R01466, EC 4.2.3.1). Catalysed by threonine synthase: MSLAZ_1373.
* D-Fructose 1,6-bisphosphate <=> D-Glyceraldehyde 3-phosphate. D-Fructose 1,6-bisphosphate <=> Glycerone phosphate + D-Glyceraldehyde 3-phosphate (R01068, EC 4.1.2.13). Catalysed by fructose-bisphosphate aldolase / 6-deoxy-5-ketofructose 1-phosphate synthase: MSLAZ_0625; fructose-bisphosphate aldolase / 2-amino-3,7-dideoxy-D-threo-hept-6-ulosonate synthase: MSLAZ_0044, MSLAZ_0176.
* L-Arogenate => L-Phenylalanine. L-Arogenate <=> L-Phenylalanine + H2O + CO2 (R00691, EC 4.2.1.51). Catalysed by prephenate dehydratase: MSLAZ_2424.
* D-Ribose 5-phosphate => 5-Phospho-alpha-D-ribose 1-diphosphate. ATP + D-Ribose 5-phosphate <=> AMP + 5-Phospho-alpha-D-ribose 1-diphosphate (R01049, EC 2.7.6.1). Catalysed by ribose-phosphate pyrophosphokinase: MSLAZ_0716.
* Pyruvate => Oxaloacetate. ATP + Pyruvate + HCO3- <=> ADP + Orthophosphate + Oxaloacetate (R00344, EC 6.4.1.1). Catalysed by pyruvate carboxylase subunit A: MSLAZ_0438; pyruvate carboxylase subunit B: MSLAZ_0439.
* 3-Methyl-2-oxobutanoic acid => alpha-Isopropylmalate. alpha-Isopropylmalate + CoA <=> Acetyl-CoA + 3-Methyl-2-oxobutanoic acid + H2O (R01213, EC 2.3.3.13). Catalysed by 2-isopropylmalate synthase: MSLAZ_0032.
* alpha-Isopropylmalate => (2R,3S)-3-Isopropylmalate. (2R,3S)-3-Isopropylmalate <=> alpha-Isopropylmalate (R10170, EC 4.2.1.33). Catalysed by 3-isopropylmalate/(R)-2-methylmalate dehydratase large subunit: MSLAZ_0973; 3-isopropylmalate/(R)-2-methylmalate dehydratase small subunit: MSLAZ_3062.
* (2R,3S)-3-Isopropylmalate => 4-Methyl-2-oxopentanoate. (2R,3S)-3-Isopropylmalate + NAD+ <=> 4-Methyl-2-oxopentanoate + CO2 + NADH + H+ (R10052, EC 1.1.1.85). Catalysed by 3-isopropylmalate dehydrogenase: MSLAZ_3063.
* L-Aspartate <=> Oxaloacetate. L-Aspartate + 2-Oxoglutarate <=> Oxaloacetate + L-Glutamate (R00355, EC 2.6.1.1). Catalysed by aspartate aminotransferase: MSLAZ_0968, MSLAZ_2046.
* L-Aspartate => L-Asparagine. ATP + L-Aspartate + L-Glutamine + H2O <=> AMP + Diphosphate + L-Asparagine + L-Glutamate (R00578, EC 6.3.5.4). Catalysed by asparagine synthase (glutamine-hydrolysing): MSLAZ_1969, MSLAZ_2999.
* L-Glutamate => L-Glutamine. ATP + L-Glutamate + Ammonia <=> ADP + Orthophosphate + L-Glutamine (R00253, EC 6.3.1.2). Catalysed by glutamine synthetase: MSLAZ_2015, MSLAZ_2763.
* L-Glutamine => L-Glutamate. 2 L-Glutamate + NADP+ <=> L-Glutamine + 2-Oxoglutarate + NADPH + H+ (R00114, EC 1.4.1.13). Catalysed by glutamate synthase (NADPH) small chain: MSLAZ_2462.
* Glycine <=> L-Serine. 5,10-Methylenetetrahydrofolate + Glycine + H2O <=> Tetrahydrofolate + L-Serine (R00945, EC 2.1.2.1). Catalysed by glycine hydroxymethyltransferase: MSLAZ_0749.
* D-Fructose 6-phosphate <=> D-Fructose 1,6-bisphosphate. ADP + D-Fructose 6-phosphate <=> AMP + D-Fructose 1,6-bisphosphate (R05805, EC 2.7.1.146). Catalysed by ADP-dependent phosphofructokinase/glucokinase: MSLAZ_2352, MSLAZ_2353.
* (S)-1-Pyrroline-5-carboxylate => L-Proline. L-Proline + NAD+ <=> (S)-1-Pyrroline-5-carboxylate + NADH + H+ (R01248, EC 1.5.1.2). Catalysed by pyrroline-5-carboxylate reductase: MSLAZ_2691.
* L-Histidinol => L-Histidine. L-Histidinol + 2 NAD+ + H2O <=> L-Histidine + 2 NADH + 2 H+ (R01158, EC 1.1.1.23). Catalysed by histidinol dehydrogenase: MSLAZ_2388.
* L-Leucine <=> 4-Methyl-2-oxopentanoate. L-Leucine + 2-Oxoglutarate <=> 4-Methyl-2-oxopentanoate + L-Glutamate (R01090, EC 2.6.1.42). Catalysed by branched-chain amino acid aminotransferase: MSLAZ_2852.

[Modules complete in this genome]
* Valine/isoleucine biosynthesis, pyruvate => valine / 2-oxobutanoate => isoleucine (M00019)
* Serine biosynthesis, glycerate-3P => serine (M00020)
* Tryptophan biosynthesis, chorismate => tryptophan (M00023)
* Ornithine biosynthesis, glutamate => ornithine (M00028)
* Citrate cycle, first carbon oxidation, oxaloacetate => 2-oxoglutarate (M00010)
* Glycolysis, core module involving three-carbon compounds (M00002)
* PRPP biosynthesis, ribose-5P => PRPP (M00005)
* Proline biosynthesis, glutamate => proline (M00015)
* Isoleucine biosynthesis, pyruvate => 2-oxobutanoate (M00535)
* 2-Oxocarboxylic acid chain extension, 2-oxoglutarate => 2-oxoadipate => 2-oxopimelate => 2-oxosuberate (M00608)
* Pentose phosphate pathway, archaea, fructose-6P => ribose-5P (M00580)
* Leucine biosynthesis, 2-oxoisovalerate => 2-oxoisocaproate (M00432)
* Arginine biosynthesis, ornithine => arginine (M00844)
